Pathway: Degradation of aromatic compounds - Bergeyella cardium
KEGG pathway bcad01220
Organism: Bergeyella cardium (Prokaryotes > Bacteria > Bacteroidota > Bergeyella)
Projected from a reference pathway through KEGG orthologs, so not all of it need apply to this organism.
Class: Pathway map

## Reactions
  2-Hydroxy-6-ketononatrienedioate => 2-Hydroxy-2,4-pentadienoate. 2-Hydroxy-6-ketononatrienedioate + H2O <=> 2-Hydroxy-2,4-pentadienoate + Fumarate (R06789, EC 3.7.1.14). Catalysed by 2-hydroxy-6-oxonona-2,4-dienedioate hydrolase: DBX24_03265.
  Succinate + 2-Hydroxy-2,4-pentadienoate => 2-Hydroxy-6-oxonona-2,4-diene-1,9-dioate. 2-Hydroxy-2,4-pentadienoate + Succinate <=> 2-Hydroxy-6-oxonona-2,4-diene-1,9-dioate + H2O (R02603, EC 3.7.1.14). Catalysed by 2-hydroxy-6-oxonona-2,4-dienedioate hydrolase: DBX24_03265.
